EMBL GEMs Corynebacterium casei LMG S 19264: Glycolysis / Gluconeogenesis
Organism: Corynebacterium casei LMG S 19264
20 reactions and 26 genes.
The model file names no subsystems; reactions are grouped by the subsystem or pathway that their identifiers have in BiGG, VMH, KEGG or MetaCyc, so a group may be only a fragment of its pathway.

1. Enolase, EC 4.2.1.11
   D-Glycerate 2-phosphate <=> H2O + Phosphoenolpyruvate  (cytosol)
   Genes: WP_025387844.1

2. Pyruvate kinase, EC 2.7.1.40
   ADP + H+ + Phosphoenolpyruvate => ATP + Pyruvate  (cytosol)
   Genes: WP_006821659.1

3. L-lactate dehydrogenase, EC 1.1.1.27
   L-Lactate + Nicotinamide adenine dinucleotide <=> H+ + Nicotinamide adenine dinucleotide - reduced + Pyruvate  (cytosol)
   Genes: WP_025388268.1

4. Pyruvate dehydrogenase, EC 2.3.1.12
   Coenzyme A + Nicotinamide adenine dinucleotide + Pyruvate => Acetyl-CoA + CO2 + Nicotinamide adenine dinucleotide - reduced  (cytosol)
   Genes: WP_025387003.1 and WP_025387345.1 and WP_025387381.1

5. Fructose-bisphosphate aldolase, EC 4.1.2.13
   D-Fructose 1,6-bisphosphate <=> Dihydroxyacetone phosphate + Glyceraldehyde 3-phosphate  (cytosol)
   Genes: WP_006822610.1

6. Triose-phosphate isomerase, EC 5.3.1.1
   Dihydroxyacetone phosphate <=> Glyceraldehyde 3-phosphate  (cytosol)
   Genes: WP_025387570.1

7. Glyceraldehyde-3-phosphate dehydrogenase, EC 1.2.1.59
   Glyceraldehyde 3-phosphate + Nicotinamide adenine dinucleotide + Phosphate <=> 3-Phospho-D-glyceroyl phosphate + H+ + Nicotinamide adenine dinucleotide - reduced  (cytosol)
   Genes: WP_006823745.1 or WP_025387858.1

8. Phosphoglycerate kinase, EC 2.7.2.3
   3-Phospho-D-glycerate + ATP <=> 3-Phospho-D-glyceroyl phosphate + ADP  (cytosol)
   Genes: WP_006823744.1

9. Fructose-bisphosphatase, EC 3.1.3.11
   D-Fructose 1,6-bisphosphate + H2O => D-Fructose 6-phosphate + Phosphate  (cytosol)
   Genes: WP_006822805.1 or WP_006823436.1

10. Glucose-6-phosphate isomerase, EC 5.3.1.9
   D-Glucose 6-phosphate <=> D-Fructose 6-phosphate  (cytosol)
   Genes: WP_025387909.1

11. Glycine-cleavage complex, EC 1.8.1.4
   Nicotinamide adenine dinucleotide + Dihydrolipolprotein => H+ + Nicotinamide adenine dinucleotide - reduced + Lipoylprotein  (cytosol)
   Genes: WP_006821836.1

12. Hexokinase (D-glucose:ATP), EC 2.7.1.2
   ATP + D-Glucose => ADP + D-Glucose 6-phosphate + H+  (cytosol)
   Genes: WP_025387393.1

13. PEPCK re, EC 4.1.1.32
   GTP + Oxaloacetate => CO2 + GDP + Phosphoenolpyruvate  (cytosol)
   Genes: WP_025388227.1

14. Phosphoglycerate mutase, EC 5.4.2.12
   D-Glycerate 2-phosphate <=> 3-Phospho-D-glycerate  (cytosol)
   Genes: WP_006821361.1 or WP_006822494.1 or WP_006823568.1 or WP_025387042.1 or WP_025387797.1

15. 1,4-alpha-glucan branching enzyme (glycogen -> bglycogen), EC 2.4.1.18
   Glycogen => Branching glycogen  (cytosol)
   Genes: WP_006823362.1

16. Glycogen phosphorylase, EC 2.4.1.1
   Branching glycogen + Phosphate => D-Glucose 1-phosphate  (cytosol)
   Genes: WP_006821664.1

17. Glucose-1-phosphate adenylyltransferase, EC 2.7.7.27
   ATP + D-Glucose 1-phosphate + H+ => ADPglucose + Diphosphate  (cytosol)
   Genes: WP_025387760.1

18. Glycogen synthase (ADPGlc), EC 2.4.1.21
   ADPglucose => ADP + Glycogen + H+  (cytosol)

19. Glycogen phosphorylase
   Glycogen + Phosphate => D-Glucose 1-phosphate  (cytosol)
   Genes: WP_006821664.1 or WP_006823362.1

20. Glycogen debranching enzyme (bglycogen -> glycogen), EC 2.4.1.18
   Branching glycogen => Glycogen  (cytosol)
   Genes: WP_025387427.1